Glycerophospholipid metabolism in Actinomyces turicensis ACS 279 V Col4
Subsystem of AGORA2 Actinomyces turicensis ACS 279 V Col4, a genome-scale metabolic model of Actinomyces turicensis ACS 279 V Col4, version 2.01. It holds 128 reactions and 18 genes.

reaction | equation | compartment | EC | gene rule | PMID
ACOAAGPAT140: myristoyl-1-acylglycerol-3-phosphate O-acyltransferase | 1-tetradecanoyl-sn-glycerol 3-phosphate + Tetradecanoyl-CoA (n-C14:0CoA) → CoA + 1,2-ditetradecanoyl-sn-glycerol 3-phosphate | cytosol | 2.3.1.51 | g.28017.CDS.706 or g.28017.CDS.1133 | -
DASYN140: CDP-diacylglycerol synthetase (n-C14:0) | CTP + H+ + 1,2-ditetradecanoyl-sn-glycerol 3-phosphate → CDP-1,2-ditetradecanoylglycerol + Diphosphate | cytosol | 2.7.7.41 | g.28017.CDS.785 | -
PGSA140: Phosphatidylglycerol synthase (n-C14:0) | CDP-1,2-ditetradecanoylglycerol + Glycerol 3-phosphate → CMP + H+ + Phosphatidylglycerophosphate (ditetradecanoyl, n-C14:0) | cytosol | 2.7.8.5 | g.28017.CDS.1546 or g.28017.CDS.647 | -
ACOAAGPAT160: palmitoyl-1-acylglycerol-3-phosphate O-acyltransferase | 1-hexadecanoyl-sn-glycerol 3-phosphate + Palmitoyl-CoA (n-C16:0CoA) → CoA + 1,2-dihexadecanoyl-sn-glycerol 3-phosphate | cytosol | 2.3.1.51 | g.28017.CDS.706 or g.28017.CDS.1133 | -
DASYN160: CDP-diacylglycerol synthetase (n-C16:0) | CTP + H+ + 1,2-dihexadecanoyl-sn-glycerol 3-phosphate → CDP-1,2-dihexadecanoylglycerol + Diphosphate | cytosol | 2.7.7.41 | g.28017.CDS.785 | -
PGSA160: Phosphatidylglycerol synthase (n-C16:0) | CDP-1,2-dihexadecanoylglycerol + Glycerol 3-phosphate → CMP + H+ + Phosphatidylglycerophosphate (dihexadecanoyl, n-C16:0) | cytosol | 2.7.8.5 | g.28017.CDS.1546 or g.28017.CDS.647 | -
ACOAAGPATAI15: anteisopentadecanoyl-1-acylglycerol-3-phosphate O-acyltransferase | 1-anteisopentadecanoyl-sn-glycerol 3-phosphate (12-methyl-tetradecanoyl, anteiso-C15) + fa4coa,Anteiso-C15:0 CoA Anteisopentadecanoyl-CoA → CoA + H+ + 1,2-dianteisopentadecanoyl-sn-glycerol 3-phosphate (12-methyl-tetradecanoyl, anteiso-C15) | cytosol | 2.3.1.51 | g.28017.CDS.706 or g.28017.CDS.1133 | -
DASYNAI15: anteisopentadecanoyl-phosphatidate cytidylyltransferase | CTP + H+ + 1,2-dianteisopentadecanoyl-sn-glycerol 3-phosphate (12-methyl-tetradecanoyl, anteiso-C15) → CDP-1,2-dianteisopentadecanoylglycerol (12-methyl-tetradecanoyl, anteiso-C15) + Diphosphate | cytosol | 2.7.7.41 | g.28017.CDS.785 | -
PGSAAI15: anteisopentadecanoyl-CDPdiacylglycerolsn-glycerol-3-phosphate 3-phosphatidyltransferase | CDP-1,2-dianteisopentadecanoylglycerol (12-methyl-tetradecanoyl, anteiso-C15) + Glycerol 3-phosphate → CMP + H+ + Phosphatidylglycerophosphate (12-methyl-tetradecanoyl, anteiso-C15) | cytosol | 2.7.8.5 | g.28017.CDS.1546 or g.28017.CDS.647 | -
ACOAAGPATI14: isotetradecanoyl-1-acylglycerol-3-phosphate O-acyltransferase | 1-isotetradecanoyl-sn-glycerol 3-phosphate (12-methyl-tridecanoyl, iso-C14) + fa1coa,Iso-C14:0 CoA Isotetradecanoyl-CoA → CoA + H+ + 1,2-diisotetradecanoyl-sn-glycerol 3-phosphate (12-methyl-tridecanoyl, iso-C14) | cytosol | 2.3.1.51 | g.28017.CDS.706 or g.28017.CDS.1133 | -
DASYNI14: isotetradecanoyl-phosphatidate cytidylyltransferase | CTP + H+ + 1,2-diisotetradecanoyl-sn-glycerol 3-phosphate (12-methyl-tridecanoyl, iso-C14) → CDP-1,2-diisotetradecanoylglycerol (12-methyl-tridecanoyl, iso-C14) + Diphosphate | cytosol | 2.7.7.41 | g.28017.CDS.785 | -
PGSAI14: isotetradecanoyl-CDPdiacylglycerolsn-glycerol-3-phosphate 3-phosphatidyltransferase | CDP-1,2-diisotetradecanoylglycerol (12-methyl-tridecanoyl, iso-C14) + Glycerol 3-phosphate → CMP + H+ + Phosphatidylglycerophosphate (12-methyltridecanoyl, iso-C14) | cytosol | 2.7.8.5 | g.28017.CDS.1546 or g.28017.CDS.647 | -
ACOAAGPATI15: isopentadecanoyl-1-acylglycerol-3-phosphate O-acyltransferase | 1-isopentadecanoyl-sn-glycerol 3-phosphate (13-methyl-tetradecanoyl, iso-C15) + fa3coa,Iso-C15:0 CoA Isopentadecanoyl-CoA → CoA + H+ + 1,2-diisopentadecanoyl-sn-glycerol 3-phosphate (13-methyl-tetradecanoyl, iso-C15) | cytosol | 2.3.1.51 | g.28017.CDS.1133 or g.28017.CDS.706 | -
DASYNI15: isopentadecanoyl-phosphatidate cytidylyltransferase | CTP + H+ + 1,2-diisopentadecanoyl-sn-glycerol 3-phosphate (13-methyl-tetradecanoyl, iso-C15) → CDP-1,2-diisopentadecanoylglycerol (13-methyl-tetradecanoyl, iso-C15) + Diphosphate | cytosol | 2.7.7.41 | g.28017.CDS.785 | -
PGSAI15: isopentadecanoyl-CDPdiacylglycerolsn-glycerol-3-phosphate 3-phosphatidyltransferase | CDP-1,2-diisopentadecanoylglycerol (13-methyl-tetradecanoyl, iso-C15) + Glycerol 3-phosphate → CMP + H+ + Phosphatidylglycerophosphate (13-methyltetradecanoyl, iso-C15) | cytosol | 2.7.8.5 | g.28017.CDS.647 or g.28017.CDS.1546 | -
ACOAAGPATI16: isohexadecanoyl-1-acylglycerol-3-phosphate O-acyltransferase | 1-isohexadecanoyl-sn-glycerol 3-phosphate (14-methyl-pentadecanoyl, iso-C16) + fa6coa,Iso-C16:0 CoA Isohexadecanoyl-CoA → CoA + H+ + 1,2-diisohexadecanoyl-sn-glycerol 3-phosphate (14-methyl-pentadecanoyl, iso-C16) | cytosol | 2.3.1.51 | g.28017.CDS.706 or g.28017.CDS.1133 | -
DASYNI16: isohexadecanoyl-phosphatidate cytidylyltransferase | CTP + H+ + 1,2-diisohexadecanoyl-sn-glycerol 3-phosphate (14-methyl-pentadecanoyl, iso-C16) → CDP-1,2-diisohexadecanoylglycerol (14-methyl-pentadecanoyl, iso-C16) + Diphosphate | cytosol | 2.7.7.41 | g.28017.CDS.785 | -
PGSAI16: isohexadecanoyl-CDPdiacylglycerolsn-glycerol-3-phosphate 3-phosphatidyltransferase | CDP-1,2-diisohexadecanoylglycerol (14-methyl-pentadecanoyl, iso-C16) + Glycerol 3-phosphate → CMP + H+ + Phosphatidylglycerophosphate (14-methylpentadecanoyl, iso-C16) | cytosol | 2.7.8.5 | g.28017.CDS.647 or g.28017.CDS.1546 | -
AGPAT120: 1-tetradecanoyl-sn-glycerol 3-phosphate O-acyltransferase (n-C12:0) | 1-acyl-sn-glycerol 3-phosphate(2-) + Dodecanoyl-ACP (n-C12:0ACP) → acyl carrier protein + 1,2-didodecanoyl-sn-glycerol 3-phosphate | cytosol | 2.3.1.51 | g.28017.CDS.706 or g.28017.CDS.1133 | -
2MBCOATA: 2-methylbutanoyl-CoA[acyl-carrier-protein] transferase | 2-methylbutanoyl-CoA(4-) + acyl carrier protein ⇌ 2-methylbutanoyl-ACP,2-methylbutyryl-ACP + CoA | cytosol | 2.3.1.180 | - | -
AIHPDCOATA: 14-methyl-hexa-decanoyl-ACP[acyl-carrier-protein] transferase | 14-methyl-hexa-decanoyl-ACP + CoA ⇌ acyl carrier protein + fa12coa,Anteiso-C17:0 CoA Anteisoheptadecanoyl-CoA | cytosol | 2.3.1.180 | - | -
IHPDCOATA: 15-methyl-hexa-decanoyl-ACP[acyl-carrier-protein] transferase | 15-methyl-hexa-decanoyl-ACP + CoA ⇌ acyl carrier protein + fa11coa, Iso-C17:0 CoA Isoheptadecanoyl-CoA | cytosol | 2.3.1.180 | - | -
IVCOATA: 3-methylbutanoyl-CoA[acyl-carrier-protein] transferase | acyl carrier protein + Isovaleryl-CoA ⇌ 3-methylbutanoyl-ACP,isovaleryl-ACP + CoA | cytosol | 2.3.1.180 | - | -
STCOATA: stearyl-ACP[acyl-carrier-protein] transferase | CoA + Octadecanoyl-ACP (n-C18:0ACP) ⇌ acyl carrier protein + Stearoyl-CoA (n-C18:0CoA) | cytosol | 2.3.1.180 | - | -
ACOAAGPAT180: stearoyl-1-acylglycerol-3-phosphate O-acyltransferase | 1-octadecanoyl-sn-glycerol 3-phosphate + Stearoyl-CoA (n-C18:0CoA) → CoA + 1,2-dioctadecanoyl-sn-glycerol 3-phosphate | cytosol | 2.3.1.51 | g.28017.CDS.706 or g.28017.CDS.1133 | -
DASYN180: CDP-diacylglycerol synthetase (n-C18:0) | CTP + H+ + 1,2-dioctadecanoyl-sn-glycerol 3-phosphate → CDP-1,2-dioctadecanoylglycerol + Diphosphate | cytosol | 2.7.7.41 | g.28017.CDS.785 | -
PGSA180: Phosphatidylglycerol synthase (n-C18:0) | CDP-1,2-dioctadecanoylglycerol + Glycerol 3-phosphate → CMP + H+ + Phosphatidylglycerophosphate (dioctadecanoyl, n-C18:0) | cytosol | 2.7.8.5 | g.28017.CDS.1546 or g.28017.CDS.647 | -
PGPP180: phosphatidylglycerol phosphate phosphatase (n-C18:0) | H2O + Phosphatidylglycerophosphate (dioctadecanoyl, n-C18:0) → Phosphatidylglycerol (dioctadecanoyl, n-C18:0) + phosphate | cytosol | 3.1.3.27 | - | -
CLPNS180: stearoyl-cardiolipin synthase | 2 Phosphatidylglycerol (dioctadecanoyl, n-C18:0) ⇌ cardiolipin (tetraoctadecanoyl, n-C18:0) + Glycerol | cytosol | 2.7.8.- | g.28017.CDS.1303 | -
CLPNS140: myristoyl-cardiolipin synthase | 2 Phosphatidylglycerol (ditetradecanoyl, n-C14:0) ⇌ cardiolipin (tetratetradecanoyl, n-C14:0) + Glycerol | cytosol | 2.7.8.- | g.28017.CDS.1303 | -
CLPNS160: palmitoyl-cardiolipin synthase | 2 Phosphatidylglycerol (dihexadecanoyl, n-C16:0) ⇌ cardiolipin (tetrahexadecanoyl, n-C16:0) + Glycerol | cytosol | 2.7.8.- | g.28017.CDS.1303 | -
CLPNSAI15: anteisopentadecanoyl-cardiolipin synthase | 2 Phosphatidylglycerol (12-methyl-tetradecanoyl, anteiso-C15) ⇌ cardiolipin (12-methyl-tetradecanoyl, anteiso-C15) + Glycerol | cytosol | 2.7.8.- | g.28017.CDS.1303 | -
CLPNSAI17: anteisoheptadecanoyl-cardiolipin synthase | 2 Phosphatidylglycerol (14-methyl-hexadecanoyl, anteiso-C17) ⇌ cardiolipin (14-methyl-hexadecanoyl, anteiso-C17) + Glycerol | cytosol | 2.7.8.- | g.28017.CDS.1303 | -
CLPNSI14: isotetradecanoyl-cardiolipin synthase | 2 Phosphatidylglycerol (12-methyltridecanoyl, iso-C14) ⇌ cardiolipin (12-methyl-tridecanoyl, iso-C14) + Glycerol | cytosol | 2.7.8.- | g.28017.CDS.1303 | -
CLPNSI15: isopentadecanoyl-cardiolipin synthase | 2 Phosphatidylglycerol (13-methyltetradecanoyl, iso-C15) ⇌ cardiolipin (13-methyl-tetradecanoyl, iso-C15) + Glycerol | cytosol | 2.7.8.- | g.28017.CDS.1303 | -
CLPNSI16: isohexadecanoyl-cardiolipin synthase | 2 Phosphatidylglycerol (14-methylpentadecanoyl, iso-C16) ⇌ cardiolipin (14-methyl-pentadecanoyl, iso-C16) + Glycerol | cytosol | 2.7.8.- | g.28017.CDS.1303 | -
CLPNSI17: isoheptadecanoyl-cardiolipin synthase | 2 Phosphatidylglycerol (15-methyl-hexadecanoyl, iso-C17) ⇌ cardiolipin (15-methyl-hexadecanoyl, iso-C17) + Glycerol | cytosol | 2.7.8.- | g.28017.CDS.1303 | -
GLYK: Glycerol Kinase | ATP + Glycerol → ADP + Glycerol 3-phosphate + H+ | cytosol | 2.7.1.30 | g.28017.CDS.689 | -
G3PAT180: glycerol-3-phosphate acyltransferase (C18:0) | Glycerol 3-phosphate + Octadecanoyl-ACP (n-C18:0ACP) → 1-octadecanoyl-sn-glycerol 3-phosphate + acyl carrier protein | cytosol | 2.3.1.15 | - | -
AGPAT180: 1-octadecanoyl-sn-glycerol 3-phosphate O-acyltransferase (n-C18:0) | 1-octadecanoyl-sn-glycerol 3-phosphate + Octadecanoyl-ACP (n-C18:0ACP) → acyl carrier protein + 1,2-dioctadecanoyl-sn-glycerol 3-phosphate | cytosol | 2.3.1.51 | g.28017.CDS.706 or g.28017.CDS.1133 | -
PAPA180: Phosphatidate phosphatase (n-C18:0) | H2O + 1,2-dioctadecanoyl-sn-glycerol 3-phosphate → 1,2-Diacyl-sn-glycerol (dioctadecanoyl, n-C18:0) + phosphate | cytosol | 3.1.3.4 | - | -
LPLIPAL1A180: Lysophospholipase L1 (2-acylglycerophosphotidate, n-C18:0) | 1-octadecanoyl-sn-glycerol 3-phosphate + H2O → Glycerol 3-phosphate + H+ + octadecanoate (n-C18:0) | cytosol | 3.1.1.5 | g.28017.CDS.497 or g.28017.CDS.179 or g.28017.CDS.760 | -
G3PATAI17: anteisoheptadecanoyl-glycerol-3-phosphate O-acyltransferase | fa12coa,Anteiso-C17:0 CoA Anteisoheptadecanoyl-CoA + Glycerol 3-phosphate → 1-anteisoheptadecanoyl-sn-glycerol 3-phosphate (14-methyl-hexadecanoyl, anteiso-C17) + CoA | cytosol | 2.3.1.15 | - | -
ACOAAGPATAI17: anteisoheptadecanoyl-1-acylglycerol-3-phosphate O-acyltransferase | 1-anteisoheptadecanoyl-sn-glycerol 3-phosphate (14-methyl-hexadecanoyl, anteiso-C17) + fa12coa,Anteiso-C17:0 CoA Anteisoheptadecanoyl-CoA → CoA + 1,2-dianteisoheptadecanoyl-sn-glycerol 3-phosphate (14-methyl-hexadecanoyl, anteiso-C17) | cytosol | 2.3.1.51 | g.28017.CDS.1133 or g.28017.CDS.706 | -
DASYNAI17: anteisoheptadecanoyl-phosphatidate cytidylyltransferase | CTP + H+ + 1,2-dianteisoheptadecanoyl-sn-glycerol 3-phosphate (14-methyl-hexadecanoyl, anteiso-C17) → CDP-1,2-dianteisoheptadecanoylglycerol (14-methyl-hexadecanoyl, anteiso-C17) + Diphosphate | cytosol | 2.7.7.41 | g.28017.CDS.785 | -
PGSAAI17: anteisoheptadecanoyl-CDPdiacylglycerolsn-glycerol-3-phosphate 3-phosphatidyltransferase | CDP-1,2-dianteisoheptadecanoylglycerol (14-methyl-hexadecanoyl, anteiso-C17) + Glycerol 3-phosphate → CMP + H+ + Phosphatidylglycerophosphate (14-methyl-hexadecanoyl, anteiso-C17) | cytosol | 2.7.8.5 | g.28017.CDS.1546 or g.28017.CDS.647 | -
PGPPAI17: anteisoheptadecanoyl-Phosphatidylglycerophosphate phosphohydrolase | H2O + Phosphatidylglycerophosphate (14-methyl-hexadecanoyl, anteiso-C17) → Phosphatidylglycerol (14-methyl-hexadecanoyl, anteiso-C17) + phosphate | cytosol | 3.1.3.27 | - | -
PSSAAI17: anteisoheptadecanoyl-CDPdiacylglycerol-serine O-phosphatidyltransferase | CDP-1,2-dianteisoheptadecanoylglycerol (14-methyl-hexadecanoyl, anteiso-C17) + L-serine → CMP + H+ + Phosphatidylserine (14-methyl-hexadecanoyl, anteiso-C17) | cytosol | 2.7.8.8 | - | -
PSDAI17: anteisoheptadecanoyl-phosphatidylserine decarboxylase | H+ + Phosphatidylserine (14-methyl-hexadecanoyl, anteiso-C17) → CO2 + Phosphatidylethanolamine (14-methyl-hexadecanoyl, anteiso-C17) | cytosol | 4.1.1.65 | - | -
PAAI17P: anteisoheptadecanoyl-phosphatidic acid phosphatase | H2O + 1,2-dianteisoheptadecanoyl-sn-glycerol 3-phosphate (14-methyl-hexadecanoyl, anteiso-C17) → 1,2-Dianteisoheptadecanoyl-sn-glycerol + phosphate | cytosol | 3.1.3.4 | - | -
AIHDUDPMG: anteisoheptadecanoyl-UDP-glucosyltransferase (monoglucosyl) | 1,2-Dianteisoheptadecanoyl-sn-glycerol + UDPglucose ⇌ H+ + Monoglucosyl-1,2 dianteisoheptadecanoylglycerol + UDP | cytosol | - | - | -
AIHDUPDG: anteisoheptadecanoyl-UDP-glucosyltransferase (diglucosyl) | Monoglucosyl-1,2 dianteisoheptadecanoylglycerol + UDPglucose ⇌ Diglucosyl-1,2 dianteisoheptadecanoylglycerol + H+ + UDP | cytosol | - | - | -
G3PATI17: isoheptadecanoyl-glycerol-3-phosphate O-acyltransferase | Glycerol 3-phosphate + fa11coa, Iso-C17:0 CoA Isoheptadecanoyl-CoA → 1-isoheptadecanoyl-sn-glycerol 3-phosphate (15-methyl-hexadecanoyl, iso-C17) + CoA | cytosol | 2.3.1.15 | - | -
ACOAAGPATI17: isoheptadecanoyl-1-acylglycerol-3-phosphate O-acyltransferase | 1-isoheptadecanoyl-sn-glycerol 3-phosphate (15-methyl-hexadecanoyl, iso-C17) + fa11coa, Iso-C17:0 CoA Isoheptadecanoyl-CoA → CoA + 1,2-diisoheptadecanoyl-sn-glycerol 3-phosphate (15-methyl-hexadecanoyl, iso-C17) | cytosol | 2.3.1.51 | g.28017.CDS.706 or g.28017.CDS.1133 | -
DASYNI17: isoheptadecanoyl-phosphatidate cytidylyltransferase | CTP + H+ + 1,2-diisoheptadecanoyl-sn-glycerol 3-phosphate (15-methyl-hexadecanoyl, iso-C17) → CDP-1,2-diisoheptadecanoylglycerol (15-methyl-hexadecanoyl, iso-C17) + Diphosphate | cytosol | 2.7.7.41 | g.28017.CDS.785 | -
PGSAI17: isoheptadecanoyl-CDPdiacylglycerolsn-glycerol-3-phosphate 3-phosphatidyltransferase | CDP-1,2-diisoheptadecanoylglycerol (15-methyl-hexadecanoyl, iso-C17) + Glycerol 3-phosphate → CMP + H+ + Phosphatidylglycerophosphate (15-methyl-hexadecanoyl, iso-C17) | cytosol | 2.7.8.5 | g.28017.CDS.647 or g.28017.CDS.1546 | -
PGPPI17: isoheptadecanoyl-Phosphatidylglycerophosphate phosphohydrolase | H2O + Phosphatidylglycerophosphate (15-methyl-hexadecanoyl, iso-C17) → Phosphatidylglycerol (15-methyl-hexadecanoyl, iso-C17) + phosphate | cytosol | 3.1.3.27 | - | -
PSSAI17: isoheptadecanoyl-CDPdiacylglycerol-serine O-phosphatidyltransferase | CDP-1,2-diisoheptadecanoylglycerol (15-methyl-hexadecanoyl, iso-C17) + L-serine → CMP + H+ + Phosphatidylserine (15-methyl-hexadecanoyl, iso-C17) | cytosol | 2.7.8.8 | - | -
PSDI17: isoheptadecanoyl-phosphatidylserine decarboxylase | H+ + Phosphatidylserine (15-methyl-hexadecanoyl, iso-C17) → CO2 + Phosphatidylethanolamine (15-methyl-hexadecanoyl, iso-C17) | cytosol | 4.1.1.65 | - | -
PAI17P: isoheptadecanoyl-phosphatidic acid phosphatase | H2O + 1,2-diisoheptadecanoyl-sn-glycerol 3-phosphate (15-methyl-hexadecanoyl, iso-C17) → 1,2-Diisoheptadecanoyl-sn-glycerol + phosphate | cytosol | 3.1.3.4 | - | -
G3PCT: glycerol-3-phosphate cytidylyltransferase | CTP + Glycerol 3-phosphate + H+ → CDPglycerol + Diphosphate | cytosol | 2.7.7.39 | - | -
G3PD1: Glycerol-3-Phosphate Dehydrogenase (NAD) | Glycerol 3-phosphate + NAD+ ⇌ Dihydroxyacetone phosphate + H+ + NADH | cytosol | 1.1.1.94 | (g.28017.CDS.1574 or g.28017.CDS.1386) or (g.28017.CDS.1574 or g.28017.CDS.1386) | -
G3PD2: glycerol-3-phosphate dehydrogenase (NADP) | Glycerol 3-phosphate + NADP+ → Dihydroxyacetone phosphate + H+ + NADPH | cytosol | 1.1.1.94 | (g.28017.CDS.1386 or g.28017.CDS.1574) or (g.28017.CDS.1574 or g.28017.CDS.1386) | -
G3PD5: glycerol-3-phosphate dehydrogenase (ubiquinone-8) | Glycerol 3-phosphate + Ubiquinone-8 → Dihydroxyacetone phosphate + Ubiquinol-8 | cytosol | 1.1.99.5 | unknown gene and g.28017.CDS.1542 | -
G3PD6: glycerol-3-phosphate dehydrogenase (menaquinone-8) | Glycerol 3-phosphate + Menaquinone 8 → Dihydroxyacetone phosphate + Menaquinol 8 | cytosol | 1.1.99.5 | g.28017.CDS.1542 and unknown gene | -
G3PD7: glycerol-3-phosphate dehydrogenase (demethylmenaquinone-8) | 2-Demethylmenaquinone 8 + Glycerol 3-phosphate → 2-Demethylmenaquinol 8 + Dihydroxyacetone phosphate | cytosol | 1.1.99.5 | unknown gene and g.28017.CDS.1542 | -
G3PD8i: glycerol 3 phosphate dehydrogenase FAD irreversible | FAD + Glycerol 3-phosphate → Dihydroxyacetone phosphate + FADH2 | cytosol | - | g.28017.CDS.1542 or g.28017.CDS.972 | -
PGSA120: Phosphatidylglycerol synthase (n-C12:0) | CDP-1,2-didodecanoylglycerol + Glycerol 3-phosphate → CMP + H+ + Phosphatidylglycerophosphate (didodecanoyl, n-C12:0) | cytosol | 2.7.8.5 | g.28017.CDS.1546 or g.28017.CDS.647 | -
PGSA141: Phosphatidylglycerol synthase (n-C14:1) | CDP-1,2-ditetradec-7-enoylglycerol + Glycerol 3-phosphate → CMP + H+ + Phosphatidylglycerophosphate (ditetradec-7-enoyl, n-C14:1) | cytosol | 2.7.8.5 | g.28017.CDS.1546 or g.28017.CDS.647 | -
PGSA161: Phosphatidylglycerol synthase (n-C16:1) | CDP-1,2-dihexadec-9-enoylglycerol + Glycerol 3-phosphate → CMP + H+ + Phosphatidylglycerophosphate (dihexadec-9-enoyl, n-C16:1) | cytosol | 2.7.8.5 | g.28017.CDS.1546 or g.28017.CDS.647 | -
PGSA181: Phosphatidylglycerol synthase (n-C18:1) | CDP-1,2-dioctadec-11-enoylglycerol + Glycerol 3-phosphate → CMP + H+ + Phosphatidylglycerophosphate (dioctadec-11-enoyl, n-C18:1) | cytosol | 2.7.8.5 | g.28017.CDS.647 or g.28017.CDS.1546 | -
PSSA180: Phosphatidylserine syntase (n-C18:0) | CDP-1,2-dioctadecanoylglycerol + L-serine → CMP + H+ + phosphatidylserine (dioctadecanoyl, n-C18:0) | cytosol | 2.7.8.8 | - | -
PSD180: Phosphatidylserine decarboxylase (n-C18:0) | H+ + phosphatidylserine (dioctadecanoyl, n-C18:0) → CO2 + phosphatidylethanolamine (dioctadecanoyl, n-C18:0) | cytosol | 4.1.1.65 | - | -
DASYN120: CDP-diacylglycerol synthetase (n-C12:0) | CTP + H+ + 1,2-didodecanoyl-sn-glycerol 3-phosphate → CDP-1,2-didodecanoylglycerol + Diphosphate | cytosol | 2.7.7.41 | g.28017.CDS.785 | -
AGPAT140: 1-tetradecanoyl-sn-glycerol 3-phosphate O-acyltransferase (n-C14:0) | 1-tetradecanoyl-sn-glycerol 3-phosphate + Myristoyl-ACP (n-C14:0ACP) → acyl carrier protein + 1,2-ditetradecanoyl-sn-glycerol 3-phosphate | cytosol | 2.3.1.51 | g.28017.CDS.1133 or g.28017.CDS.706 | -
AGPAT141: 1-tetradec-7-enoyl-sn-glycerol 3-phosphate O-acyltransferase (n-C14:1) | 1-tetradec-7-enoyl-sn-glycerol 3-phosphate + cis-tetradec-7-enoyl-[acyl-carrier protein] (n-C14:1) → acyl carrier protein + 1,2-ditetradec-7-enoyl-sn-glycerol 3-phosphate | cytosol | 2.3.1.51 | g.28017.CDS.706 or g.28017.CDS.1133 | -
DASYN141: CDP-diacylglycerol synthetase (n-C14:1) | CTP + H+ + 1,2-ditetradec-7-enoyl-sn-glycerol 3-phosphate → CDP-1,2-ditetradec-7-enoylglycerol + Diphosphate | cytosol | 2.7.7.41 | g.28017.CDS.785 | -
AGPAT160: 1-hexadecanoyl-sn-glycerol 3-phosphate O-acyltransferase (n-C16:0) | 1-hexadecanoyl-sn-glycerol 3-phosphate + Palmitoyl-ACP (n-C16:0ACP) → acyl carrier protein + 1,2-dihexadecanoyl-sn-glycerol 3-phosphate | cytosol | 2.3.1.51 | g.28017.CDS.706 or g.28017.CDS.1133 | -
AGPAT161: 1-hexadec-7-enoyl-sn-glycerol 3-phosphate O-acyltransferase (n-C16:1) | 1-hexadec-9-enoyl-sn-glycerol 3-phosphate + cis-hexadec-9-enoyl-[acyl-carrier protein] (n-C16:1) → acyl carrier protein + 1,2-dihexadec-9-enoyl-sn-glycerol 3-phosphate | cytosol | 2.3.1.51 | g.28017.CDS.706 or g.28017.CDS.1133 | -
DASYN161: CDP-diacylglycerol synthetase (n-C16:1) | CTP + H+ + 1,2-dihexadec-9-enoyl-sn-glycerol 3-phosphate → CDP-1,2-dihexadec-9-enoylglycerol + Diphosphate | cytosol | 2.7.7.41 | g.28017.CDS.785 | -
AGPAT181: 1-octadec-7-enoyl-sn-glycerol 3-phosphate O-acyltransferase (n-C18:1) | 1-octadec-11-enoyl-sn-glycerol 3-phosphate + cis-octadec-11-enoyl-[acyl-carrier protein] (n-C18:1) → acyl carrier protein + 1,2-dioctadec-11-enoyl-sn-glycerol 3-phosphate | cytosol | 2.3.1.51 | g.28017.CDS.1133 or g.28017.CDS.706 | -
DASYN181: CDP-diacylglycerol synthetase (n-C18:1) | CTP + H+ + 1,2-dioctadec-11-enoyl-sn-glycerol 3-phosphate → CDP-1,2-dioctadec-11-enoylglycerol + Diphosphate | cytosol | 2.7.7.41 | g.28017.CDS.785 | -
DHAK: dihydroxyacetone kinase | ATP + glycerone → ADP + Dihydroxyacetone phosphate + H+ | cytosol | 2.7.1.29 | g.28017.CDS.1065 | -
GPDDA1: Glycerophosphodiester Phosphodiesterase (Glycerophosphocholine) | sn-Glycero-3-phosphocholine + H2O → Choline + Glycerol 3-phosphate + H+ | cytosol | 3.1.4.2, 3.1.4.46 | g.28017.CDS.1245 or g.28017.CDS.557 | -
LPLIPAL1A120: Lysophospholipase L1 (2-acylglycerophosphotidate, n-C12:0) | 1-acyl-sn-glycerol 3-phosphate(2-) + H2O → laurate + Glycerol 3-phosphate + H+ | cytosol | 3.1.1.5 | g.28017.CDS.497 or g.28017.CDS.179 or g.28017.CDS.760 | -
LPLIPAL1A140: Lysophospholipase L1 (2-acylglycerophosphotidate, n-C14:0) | 1-tetradecanoyl-sn-glycerol 3-phosphate + H2O → Glycerol 3-phosphate + H+ + tetradecanoate (n-C14:0) | cytosol | 3.1.1.5 | g.28017.CDS.179 or g.28017.CDS.760 or g.28017.CDS.497 | -
LPLIPAL1A141: Lysophospholipase L1 (2-acylglycerophosphotidate, n-C14:1) | 1-tetradec-7-enoyl-sn-glycerol 3-phosphate + H2O → Glycerol 3-phosphate + H+ + tetradecenoate (n-C14:1) | cytosol | 3.1.1.5 | g.28017.CDS.497 or g.28017.CDS.179 or g.28017.CDS.760 | -
LPLIPAL1A160: Lysophospholipase L1 (2-acylglycerophosphotidate, n-C16:0) | 1-hexadecanoyl-sn-glycerol 3-phosphate + H2O → Glycerol 3-phosphate + H+ + Hexadecanoate (n-C16:0) | cytosol | 3.1.1.5 | g.28017.CDS.179 or g.28017.CDS.760 or g.28017.CDS.497 | -
LPLIPAL1A161: Lysophospholipase L1 (2-acylglycerophosphotidate, n-C16:1) | 1-hexadec-9-enoyl-sn-glycerol 3-phosphate + H2O → Glycerol 3-phosphate + H+ + Hexadecenoate (n-C16:1) | cytosol | 3.1.1.5 | g.28017.CDS.497 or g.28017.CDS.760 or g.28017.CDS.179 | -
LPLIPAL1A181: Lysophospholipase L1 (2-acylglycerophosphotidate, n-C18:1) | 1-octadec-11-enoyl-sn-glycerol 3-phosphate + H2O → Glycerol 3-phosphate + H+ + octadecenoate (n-C18:1) | cytosol | 3.1.1.5 | g.28017.CDS.497 or g.28017.CDS.760 or g.28017.CDS.179 | -
LPLIPAL1E120: Lysophospholipase L1 (2-acylglycerophosphoethanolamine, n-C12:0) | 1-Acyl-sn-glycero-3-phosphoethanolamine (n-C12:0) + H2O → laurate + sn-Glycero-3-phosphoethanolamine + H+ | cytosol | 3.1.1.5 | g.28017.CDS.497 or g.28017.CDS.179 or g.28017.CDS.760 | -
GPDDA2: Glycerophosphodiester phosphodiesterase (Glycerophosphoethanolamine) | sn-Glycero-3-phosphoethanolamine + H2O → Ethanolamine + Glycerol 3-phosphate + H+ | cytosol | 3.1.4.46 | g.28017.CDS.557 or g.28017.CDS.1245 | -
LPLIPAL1E140: Lysophospholipase L1 (2-acylglycerophosphoethanolamine, n-C14:0) | 1-Acyl-sn-glycero-3-phosphoethanolamine (n-C14:0) + H2O → sn-Glycero-3-phosphoethanolamine + H+ + tetradecanoate (n-C14:0) | cytosol | 3.1.1.5 | g.28017.CDS.497 or g.28017.CDS.179 or g.28017.CDS.760 | -
LPLIPAL1E141: Lysophospholipase L1 (2-acylglycerophosphoethanolamine, n-C14:1) | 1-Acyl-sn-glycero-3-phosphoethanolamine (n-C14:1) + H2O → sn-Glycero-3-phosphoethanolamine + H+ + tetradecenoate (n-C14:1) | cytosol | 3.1.1.5 | g.28017.CDS.497 or g.28017.CDS.179 or g.28017.CDS.760 | -
LPLIPAL1E160: Lysophospholipase L1 (2-acylglycerophosphoethanolamine, n-C16:0) | 1-Acyl-sn-glycero-3-phosphoethanolamine (n-C16:0) + H2O → sn-Glycero-3-phosphoethanolamine + H+ + Hexadecanoate (n-C16:0) | cytosol | 3.1.1.5 | g.28017.CDS.760 or g.28017.CDS.179 or g.28017.CDS.497 | -
LPLIPAL1E161: Lysophospholipase L1 (2-acylglycerophosphoethanolamine, n-C16:1) | 1-Acyl-sn-glycero-3-phosphoethanolamine (n-C16:1) + H2O → sn-Glycero-3-phosphoethanolamine + H+ + Hexadecenoate (n-C16:1) | cytosol | 3.1.1.5 | g.28017.CDS.760 or g.28017.CDS.179 or g.28017.CDS.497 | -
LPLIPAL1E180: Lysophospholipase L1 (2-acylglycerophosphoethanolamine, n-C18:0) | 1-Acyl-sn-glycero-3-phosphoethanolamine (n-C18:0) + H2O → sn-Glycero-3-phosphoethanolamine + H+ + octadecanoate (n-C18:0) | cytosol | 3.1.1.5 | g.28017.CDS.497 or g.28017.CDS.760 or g.28017.CDS.179 | -
LPLIPAL1E181: Lysophospholipase L1 (2-acylglycerophosphoethanolamine, n-C18:1) | 1-Acyl-sn-glycero-3-phosphoethanolamine (n-C18:1) + H2O → sn-Glycero-3-phosphoethanolamine + H+ + octadecenoate (n-C18:1) | cytosol | 3.1.1.5 | g.28017.CDS.497 or g.28017.CDS.760 or g.28017.CDS.179 | -
LPLIPAL1G120: Lysophospholipase L1 (2-acylglycerophosphoglycerol, n-C12:0) | 1-Acyl-sn-glycero-3-phosphoglycerol (n-C12:0) + H2O → laurate + Glycerophosphoglycerol + H+ | cytosol | 3.1.1.5 | g.28017.CDS.497 or g.28017.CDS.760 or g.28017.CDS.179 | -
GPDDA4: Glycerophosphodiester phosphodiesterase (Glycerophosphoglycerol) | Glycerophosphoglycerol + H2O → Glycerol 3-phosphate + Glycerol + H+ | cytosol | 3.1.4.46 | g.28017.CDS.1245 or g.28017.CDS.557 | -
LPLIPAL1G140: Lysophospholipase L1 (2-acylglycerophosphoglycerol, n-C14:0) | 1-Acyl-sn-glycero-3-phosphoglycerol (n-C14:0) + H2O → Glycerophosphoglycerol + H+ + tetradecanoate (n-C14:0) | cytosol | 3.1.1.5 | g.28017.CDS.497 or g.28017.CDS.760 or g.28017.CDS.179 | -
LPLIPAL1G141: Lysophospholipase L1 (2-acylglycerophosphoglycerol, n-C14:1) | 1-Acyl-sn-glycero-3-phosphoglycerol (n-C14:1) + H2O → Glycerophosphoglycerol + H+ + tetradecenoate (n-C14:1) | cytosol | 3.1.1.5 | g.28017.CDS.497 or g.28017.CDS.179 or g.28017.CDS.760 | -
LPLIPAL1G160: Lysophospholipase L1 (2-acylglycerophosphoglycerol, n-C16:0) | 1-Acyl-sn-glycero-3-phosphoglycerol (n-C16:0) + H2O → Glycerophosphoglycerol + H+ + Hexadecanoate (n-C16:0) | cytosol | 3.1.1.5 | g.28017.CDS.179 or g.28017.CDS.760 or g.28017.CDS.497 | -
LPLIPAL1G161: Lysophospholipase L1 (2-acylglycerophosphoglycerol, n-C16:1) | 1-Acyl-sn-glycero-3-phosphoglycerol (n-C16:1) + H2O → Glycerophosphoglycerol + H+ + Hexadecenoate (n-C16:1) | cytosol | 3.1.1.5 | g.28017.CDS.497 or g.28017.CDS.179 or g.28017.CDS.760 | -
LPLIPAL1G180: Lysophospholipase L1 (2-acylglycerophosphoglycerol, n-C18:0) | 1-Acyl-sn-glycero-3-phosphoglycerol (n-C18:0) + H2O → Glycerophosphoglycerol + H+ + octadecanoate (n-C18:0) | cytosol | 3.1.1.5 | g.28017.CDS.497 or g.28017.CDS.760 or g.28017.CDS.179 | -
LPLIPAL1G181: Lysophospholipase L1 (2-acylglycerophosphoglycerol, n-C18:1) | 1-Acyl-sn-glycero-3-phosphoglycerol (n-C18:1) + H2O → Glycerophosphoglycerol + H+ + octadecenoate (n-C18:1) | cytosol | 3.1.1.5 | g.28017.CDS.760 or g.28017.CDS.179 or g.28017.CDS.497 | -
LPLIPAL2A120: Lysophospholipase L2 (2-acylglycerophosphotidate, n-C12:0) | 2-dodecanoyl-sn-glycerol 3-phosphate + H2O → laurate + Glycerol 3-phosphate + 2 H+ | cytosol | 3.1.1.5 | g.28017.CDS.497 or g.28017.CDS.179 or g.28017.CDS.760 | -
LPLIPAL2A140: Lysophospholipase L2 (2-acylglycerophosphotidate, n-C14:0) | 2-tetradecanoyl-sn-glycerol 3-phosphate + H2O → Glycerol 3-phosphate + 2 H+ + tetradecanoate (n-C14:0) | cytosol | 3.1.1.5 | g.28017.CDS.179 or g.28017.CDS.760 or g.28017.CDS.497 | -
LPLIPAL2A141: Lysophospholipase L2 (2-acylglycerophosphotidate, n-C14:1) | 2-tetradec-7-enoyl-sn-glycerol 3-phosphate + H2O → Glycerol 3-phosphate + 2 H+ + tetradecenoate (n-C14:1) | cytosol | 3.1.1.5 | g.28017.CDS.179 or g.28017.CDS.760 or g.28017.CDS.497 | -
LPLIPAL2A160: Lysophospholipase L2 (2-acylglycerophosphotidate, n-C16:0) | 2-hexadecanoyl-sn-glycerol 3-phosphate + H2O → Glycerol 3-phosphate + 2 H+ + Hexadecanoate (n-C16:0) | cytosol | 3.1.1.5 | g.28017.CDS.497 or g.28017.CDS.179 or g.28017.CDS.760 | -
LPLIPAL2A161: Lysophospholipase L2 (2-acylglycerophosphotidate, n-C16:1) | 2-hexadec-9-enoyl-sn-glycerol 3-phosphate + H2O → Glycerol 3-phosphate + 2 H+ + Hexadecenoate (n-C16:1) | cytosol | 3.1.1.5 | g.28017.CDS.497 or g.28017.CDS.179 or g.28017.CDS.760 | -
LPLIPAL2A180: Lysophospholipase L2 (2-acylglycerophosphotidate, n-C18:0) | 2-octadecanoyl-sn-glycerol 3-phosphate + H2O → Glycerol 3-phosphate + 2 H+ + octadecanoate (n-C18:0) | cytosol | 3.1.1.5 | g.28017.CDS.179 or g.28017.CDS.760 or g.28017.CDS.497 | -
LPLIPAL2A181: Lysophospholipase L2 (2-acylglycerophosphotidate, n-C18:1) | 2-octadec-11-enoyl-sn-glycerol 3-phosphate + H2O → Glycerol 3-phosphate + 2 H+ + octadecenoate (n-C18:1) | cytosol | 3.1.1.5 | g.28017.CDS.497 or g.28017.CDS.179 or g.28017.CDS.760 | -
LPLIPAL2E120: Lysophospholipase L2 (2-acylglycerophosphoethanolamine, n-C12:0) | 2-Acyl-sn-glycero-3-phosphoethanolamine (n-C12:0) + H2O → laurate + sn-Glycero-3-phosphoethanolamine + H+ | cytosol | 3.1.1.5 | g.28017.CDS.760 or g.28017.CDS.179 or g.28017.CDS.497 | -
LPLIPAL2E140: Lysophospholipase L2 (2-acylglycerophosphoethanolamine, n-C14:0) | 2-Acyl-sn-glycero-3-phosphoethanolamine (n-C14:0) + H2O → sn-Glycero-3-phosphoethanolamine + H+ + tetradecanoate (n-C14:0) | cytosol | 3.1.1.5 | g.28017.CDS.497 or g.28017.CDS.179 or g.28017.CDS.760 | -
LPLIPAL2E141: Lysophospholipase L2 (2-acylglycerophosphoethanolamine, n-C14:1) | 2-Acyl-sn-glycero-3-phosphoethanolamine (n-C14:1) + H2O → sn-Glycero-3-phosphoethanolamine + H+ + tetradecenoate (n-C14:1) | cytosol | 3.1.1.5 | g.28017.CDS.179 or g.28017.CDS.760 or g.28017.CDS.497 | -
LPLIPAL2E160: Lysophospholipase L2 (2-acylglycerophosphoethanolamine, n-C16:0) | 2-Acyl-sn-glycero-3-phosphoethanolamine (n-C16:0) + H2O → sn-Glycero-3-phosphoethanolamine + H+ + Hexadecanoate (n-C16:0) | cytosol | 3.1.1.5 | g.28017.CDS.497 or g.28017.CDS.179 or g.28017.CDS.760 | -
LPLIPAL2E161: Lysophospholipase L2 (2-acylglycerophosphoethanolamine, n-C16:1) | 2-Acyl-sn-glycero-3-phosphoethanolamine (n-C16:1) + H2O → sn-Glycero-3-phosphoethanolamine + H+ + Hexadecenoate (n-C16:1) | cytosol | 3.1.1.5 | g.28017.CDS.497 or g.28017.CDS.179 or g.28017.CDS.760 | -
LPLIPAL2E180: Lysophospholipase L2 (2-acylglycerophosphoethanolamine, n-C18:0) | 2-Acyl-sn-glycero-3-phosphoethanolamine (n-C18:0) + H2O → sn-Glycero-3-phosphoethanolamine + H+ + octadecanoate (n-C18:0) | cytosol | 3.1.1.5 | g.28017.CDS.179 or g.28017.CDS.760 or g.28017.CDS.497 | -
LPLIPAL2E181: Lysophospholipase L2 (2-acylglycerophosphoethanolamine, n-C18:1) | 2-Acyl-sn-glycero-3-phosphoethanolamine (n-C18:1) + H2O → sn-Glycero-3-phosphoethanolamine + H+ + octadecenoate (n-C18:1) | cytosol | 3.1.1.5 | g.28017.CDS.497 or g.28017.CDS.760 or g.28017.CDS.179 | -
LPLIPAL2G120: Lysophospholipase L2 (2-acylglycerophosphoglycerol, n-C12:0) | 2-Acyl-sn-glycero-3-phosphoglycerol (n-C12:0) + H2O → laurate + Glycerophosphoglycerol + H+ | cytosol | 3.1.1.5 | g.28017.CDS.497 or g.28017.CDS.179 or g.28017.CDS.760 | -
LPLIPAL2G140: Lysophospholipase L2 (2-acylglycerophosphoglycerol, n-C14:0) | 2-Acyl-sn-glycero-3-phosphoglycerol (n-C14:0) + H2O → Glycerophosphoglycerol + H+ + tetradecanoate (n-C14:0) | cytosol | 3.1.1.5 | g.28017.CDS.179 or g.28017.CDS.760 or g.28017.CDS.497 | -
LPLIPAL2G141: Lysophospholipase L2 (2-acylglycerophosphoglycerol, n-C14:1) | 2-Acyl-sn-glycero-3-phosphoglycerol (n-C14:1) + H2O → Glycerophosphoglycerol + H+ + tetradecenoate (n-C14:1) | cytosol | 3.1.1.5 | g.28017.CDS.497 or g.28017.CDS.760 or g.28017.CDS.179 | -
LPLIPAL2G160: Lysophospholipase L2 (2-acylglycerophosphoglycerol, n-C16:0) | 2-Acyl-sn-glycero-3-phosphoglycerol (n-C16:0) + H2O → Glycerophosphoglycerol + H+ + Hexadecanoate (n-C16:0) | cytosol | 3.1.1.5 | g.28017.CDS.760 or g.28017.CDS.179 or g.28017.CDS.497 | -
LPLIPAL2G161: Lysophospholipase L2 (2-acylglycerophosphoglycerol, n-C16:1) | 2-Acyl-sn-glycero-3-phosphoglycerol (n-C16:1) + H2O → Glycerophosphoglycerol + H+ + Hexadecenoate (n-C16:1) | cytosol | 3.1.1.5 | g.28017.CDS.179 or g.28017.CDS.760 or g.28017.CDS.497 | -
LPLIPAL2G180: Lysophospholipase L2 (2-acylglycerophosphoglycerol, n-C18:0) | 2-Acyl-sn-glycero-3-phosphoglycerol (n-C18:0) + H2O → Glycerophosphoglycerol + H+ + octadecanoate (n-C18:0) | cytosol | 3.1.1.5 | g.28017.CDS.760 or g.28017.CDS.179 or g.28017.CDS.497 | -
LPLIPAL2G181: Lysophospholipase L2 (2-acylglycerophosphoglycerol, n-C18:1) | 2-Acyl-sn-glycero-3-phosphoglycerol (n-C18:1) + H2O → Glycerophosphoglycerol + H+ + octadecenoate (n-C18:1) | cytosol | 3.1.1.5 | g.28017.CDS.497 or g.28017.CDS.760 or g.28017.CDS.179 | -
PETHCT: Phosphoethanolamine Cytidyltransferase | CTP + O-phosphonatoethanaminium(1-) + H+ → CDP-ethanolamine(1-) + Diphosphate | cytosol | 2.7.7.14 | g.28017.CDS.1026 | -